Lactobacillus jensenii JV-V16 (Tjmoutinho/Lactobacillus): Benzoate degradation
Organism: Lactobacillus jensenii
3 reactions and 3 genes.
The model file names no subsystems; reactions are grouped by the subsystem or pathway that their identifiers have in BiGG, VMH, KEGG or MetaCyc, so a group may be only a fragment of its pathway.

reaction | equation | compartment | EC | gene rule | PMID
rxn01452_c: (S)-3-Hydroxybutanoyl-CoA:NADP+ oxidoreductase | NADP + (S)-3-Hydroxybutyryl-CoA <-> NADPH + H+ + Acetoacetyl-CoA | cytosol | 1.1.1.157 | 525329_._3_._peg_._1094 or 525329_._3_._peg_._1094 | -
rxn02483_c: 4-Carboxymuconolactone carboxy-lyase | H+ + 4-Carboxymuconolactone -> CO2 + 3-oxoadipate-enol-lactone | cytosol | 4.1.1.44 | 525329_._3_._peg_._199 or 525329_._3_._peg_._200 | -
rxn00963_c: 4-hydroxybenzoate,NADPH:oxygen oxidoreductase (1-hydroxylating, decarboxylating) | H2O + NADP + CO2 + Quinol -> NADPH + O2 + 2 H+ + 4-Hydroxybenzoate | cytosol | 1.14.13.64 | - | -